Cysteine and methionine metabolism in an organism or community that the file does not name
Subsystem of iNovo_hypo_demeth_2022 (GLBRC/iNovo), a genome-scale metabolic model of an organism or community that the file does not name. It holds 11 reactions and 14 genes.
The model file names no subsystems; reactions are grouped by the subsystem or pathway that their identifiers have in BiGG, VMH, KEGG or MetaCyc, so a group may be only a fragment of its pathway.

1. S-Adenosyl-L-homocysteine hydrolase
   S-Adenosyl-L-homocysteine + H2O => Adenosine + L-Homocysteine  (cytosol)
   Genes: SARO_RS10070

2. unnamed1
   5-Methyltetrahydrofolate + L-Homocysteine => Tetrahydrofolate + L-Methionine  (cytosol)
   Genes: SARO_RS16275 or SARO_RS16280 or SARO_RS12120

3. ATP:L-methionine S-adenosyltransferase
   ATP + L-Methionine + H2O => Orthophosphate + Diphosphate + S-Adenosyl-L-methionine  (cytosol)
   Genes: SARO_RS01425

4. acetyl-CoA:L-serine O-acetyltransferase
   Serine + Acetyl-CoA <=> O-Acetyl-L-serine + CoA  (cytosol)
   Genes: SARO_RS04510

5. O3-acetyl-L-serine:hydrogen-sulfide 2-amino-2-carboxyethyltransferase
   O-Acetyl-L-serine + Hydrogen sulfide => L-Cysteine + acetate  (cytosol)
   Genes: SARO_RS05295 or SARO_RS05590 or SARO_RS10575

6. L-cysteine hydrogen-sulfide-lyase
   L-Cysteine + H2O <=> Hydrogen sulfide + Pyruvate + Ammonia  (cytosol)
   Genes: SARO_RS12875

7. O4-succinyl-L-homoserine:hydrogen sulfide S-(3-amino-3-carboxypropyl)transferase
   O-Succinyl-L-homoserine + Hydrogen sulfide => L-Homocysteine + Succinate  (cytosol)
   Genes: SARO_RS13530

8. L-Cysteine:2-oxoglutarate aminotransferase
   L-Cysteine + 2-Oxoglutarate <=> Mercaptopyruvate + L-glutamate  (cytosol)
   Genes: SARO_RS02235

9. 3-mercaptopyruvate:sulfide sulfurtransferase
   Mercaptopyruvate + Thioredoxin => Hydrogen sulfide + Pyruvate + Thioredoxin disulfide  (cytosol)
   Genes: SARO_RS12870

10. Succinyl-CoA:L-homoserine O-succinyltransferase
   Succinyl-CoA + Homoserine => CoA + O-Succinyl-L-homoserine  (cytosol)
   Genes: SARO_RS03415

11. O-Succinyl-L-homoserine succinate-lyase
   O-Succinyl-L-homoserine + H2O => alpha-ketobutyrate + Succinate + Ammonia  (cytosol)
   Genes: SARO_RS13530